One subsystem of Lactobacillus rhamnosus strain 944_LRHA (Tjmoutinho/Lactobacillus), a genome-scale metabolic model of Lacticaseibacillus rhamnosus: 112 reactions and 106 genes (part 2 of 2).
The model file names no subsystems; reactions are grouped by the subsystem or pathway that their identifiers have in BiGG, VMH, KEGG or MetaCyc, so a group may be only a fragment of its pathway.

51. riboflavin transport in via proton symport
   H+ [extracellular] + Riboflavin [extracellular] <-> H+ [cytosol] + Riboflavin [cytosol]
   Genes: 47715__SBML_DOTuSBML_DOT__peg_._1534

52. ATP phosphohydrolase (disaccharide-importing), EC 3.6.3.18
   H2O [cytosol] + ATP [cytosol] + Amylotriose [extracellular] -> ADP [cytosol] + Phosphate [cytosol] + H+ [cytosol] + Amylotriose [cytosol]
   Genes: 47715__SBML_DOTuSBML_DOT__peg_._571

53. D-alanine transport via proton symport, EC 2.A.3.1.-
   H+ [extracellular] + D-Alanine [extracellular] <-> H+ [cytosol] + D-Alanine [cytosol]
   Genes: 47715__SBML_DOTuSBML_DOT__peg_._2242 or 47715__SBML_DOTuSBML_DOT__peg_._2242

54. monosaccharide-transporting ATPase, EC 3.6.3.17
   H2O [cytosol] + ATP [cytosol] + Thyminose [extracellular] -> ADP [cytosol] + Phosphate [cytosol] + H+ [cytosol] + Thyminose [cytosol]
   Genes: 47715__SBML_DOTuSBML_DOT__peg_._1720 and 47715__SBML_DOTuSBML_DOT__peg_._1721 and 47715__SBML_DOTuSBML_DOT__peg_._1722

55. Maltose-ABC transport, EC 3.6.3.18, 3.6.3.19, 3.A.1.1.-
   H2O [cytosol] + ATP [cytosol] + Maltose [extracellular] -> ADP [cytosol] + Phosphate [cytosol] + H+ [cytosol] + Maltose [cytosol]
   Genes: 47715__SBML_DOTuSBML_DOT__peg_._571

56. Isethionate transport via ABC system
   H2O [cytosol] + ATP [cytosol] + Isethionate [extracellular] -> ADP [cytosol] + Phosphate [cytosol] + H+ [cytosol] + Isethionate [cytosol]
   Genes: 47715__SBML_DOTuSBML_DOT__peg_._2440

57. butanesulfonate transport via ABC system
   H2O [cytosol] + ATP [cytosol] + butanesulfonate [extracellular] -> ADP [cytosol] + Phosphate [cytosol] + H+ [cytosol] + butanesulfonate [cytosol]
   Genes: 47715__SBML_DOTuSBML_DOT__peg_._2440

58. L-lysine reversible transport via proton symport
   L-Lysine [extracellular] + H+ [extracellular] <-> L-Lysine [cytosol] + H+ [cytosol]
   Genes: 47715__SBML_DOTuSBML_DOT__peg_._1664

59. Glycine betaine transport via ABC system, EC 3.A.1.12.-
   H2O [cytosol] + ATP [cytosol] + BET [extracellular] -> ADP [cytosol] + Phosphate [cytosol] + H+ [cytosol] + BET [cytosol]
   Genes: ((47715__SBML_DOTuSBML_DOT__peg_._1277 or 47715__SBML_DOTuSBML_DOT__peg_._339) and (47715__SBML_DOTuSBML_DOT__peg_._1278 or 47715__SBML_DOTuSBML_DOT__peg_._339) and (47715__SBML_DOTuSBML_DOT__peg_._1279 or 47715__SBML_DOTuSBML_DOT__peg_._338)) or (47715__SBML_DOTuSBML_DOT__peg_._1279 or 47715__SBML_DOTuSBML_DOT__peg_._338)

60. Gly-Try ABC transporters, EC 3.A.1.5.-
   H2O [cytosol] + ATP [cytosol] + Gly-Tyr [extracellular] -> ADP [cytosol] + Phosphate [cytosol] + H+ [cytosol] + Gly-Tyr [cytosol]
   Genes: (47715__SBML_DOTuSBML_DOT__peg_._1010 or 47715__SBML_DOTuSBML_DOT__peg_._1714 or 47715__SBML_DOTuSBML_DOT__peg_._495) or (47715__SBML_DOTuSBML_DOT__peg_._1008 or 47715__SBML_DOTuSBML_DOT__peg_._1717 or 47715__SBML_DOTuSBML_DOT__peg_._493) or (47715__SBML_DOTuSBML_DOT__peg_._1009 or 47715__SBML_DOTuSBML_DOT__peg_._1715 or 47715__SBML_DOTuSBML_DOT__peg_._496) or (47715__SBML_DOTuSBML_DOT__peg_._1005 or 47715__SBML_DOTuSBML_DOT__peg_._1006 or 47715__SBML_DOTuSBML_DOT__peg_._2359 or 47715__SBML_DOTuSBML_DOT__peg_._2690 or 47715__SBML_DOTuSBML_DOT__peg_._444 or 47715__SBML_DOTuSBML_DOT__peg_._492 or 47715__SBML_DOTuSBML_DOT__peg_._94)

61. ATP phosphohydrolase (ferric-ion-transporting), EC 3.6.3.30, 7.2.2.e
   H2O [cytosol] + ATP [cytosol] + fe3 [extracellular] -> ADP [cytosol] + Phosphate [cytosol] + H+ [cytosol] + fe3 [cytosol]

62. Proton sodium antiport
   H+ [cytosol] + Na+ [extracellular] <-> H+ [extracellular] + Na+ [cytosol]
   Genes: 47715__SBML_DOTuSBML_DOT__peg_._1421 or 47715__SBML_DOTuSBML_DOT__peg_._1891 or 47715__SBML_DOTuSBML_DOT__peg_._1891

63. manganese transport in via proton symport, EC 2.A.55.-.-
   Mn2+ [extracellular] + H+ [extracellular] -> Mn2+ [cytosol] + H+ [cytosol]
   Genes: 47715__SBML_DOTuSBML_DOT__peg_._1202 or 47715__SBML_DOTuSBML_DOT__peg_._1340

64. cobalt transport in/out via permease (no H+)
   Co2+ [cytosol] <-> Co2+ [extracellular]
   Genes: 47715__SBML_DOTuSBML_DOT__peg_._117 or 47715__SBML_DOTuSBML_DOT__peg_._2761

65. arsenobetaine transport in via ABC system
   H2O [cytosol] + ATP [cytosol] + ARSENOBETAINE [extracellular] -> ADP [cytosol] + Phosphate [cytosol] + H+ [cytosol] + ARSENOBETAINE [cytosol]
   Genes: (47715__SBML_DOTuSBML_DOT__peg_._1277 or 47715__SBML_DOTuSBML_DOT__peg_._339) and (47715__SBML_DOTuSBML_DOT__peg_._1278 or 47715__SBML_DOTuSBML_DOT__peg_._339) and (47715__SBML_DOTuSBML_DOT__peg_._1279 or 47715__SBML_DOTuSBML_DOT__peg_._338)

66. L-methionine S-oxide transport via ABC system
   H2O [cytosol] + ATP [cytosol] + L-Methionine S-oxide [extracellular] -> ADP [cytosol] + Phosphate [cytosol] + H+ [cytosol] + L-Methionine S-oxide [cytosol]
   Genes: (47715__SBML_DOTuSBML_DOT__peg_._1349 or 47715__SBML_DOTuSBML_DOT__peg_._2197 or 47715__SBML_DOTuSBML_DOT__peg_._2199) and 47715__SBML_DOTuSBML_DOT__peg_._2201

67. Mercury (Hg+2) ABC transporter
   H2O [cytosol] + ATP [cytosol] + Hg2+ [cytosol] -> ADP [cytosol] + Phosphate [cytosol] + H+ [cytosol] + Hg2+ [extracellular]
   Genes: 47715__SBML_DOTuSBML_DOT__peg_._1393 or 47715__SBML_DOTuSBML_DOT__peg_._142 or 47715__SBML_DOTuSBML_DOT__peg_._2421

68. oligopeptide-transporting ATPase, EC 3.6.3.23, 3.A.1.5.-
   H2O [cytosol] + ATP [cytosol] + Ala-Leu [extracellular] -> ADP [cytosol] + Phosphate [cytosol] + H+ [cytosol] + Ala-Leu [cytosol]
   Genes: (47715__SBML_DOTuSBML_DOT__peg_._1010 or 47715__SBML_DOTuSBML_DOT__peg_._1714 or 47715__SBML_DOTuSBML_DOT__peg_._495) or (47715__SBML_DOTuSBML_DOT__peg_._1008 or 47715__SBML_DOTuSBML_DOT__peg_._1717 or 47715__SBML_DOTuSBML_DOT__peg_._493) or (47715__SBML_DOTuSBML_DOT__peg_._1009 or 47715__SBML_DOTuSBML_DOT__peg_._1715 or 47715__SBML_DOTuSBML_DOT__peg_._496) or (47715__SBML_DOTuSBML_DOT__peg_._1005 or 47715__SBML_DOTuSBML_DOT__peg_._1006 or 47715__SBML_DOTuSBML_DOT__peg_._2359 or 47715__SBML_DOTuSBML_DOT__peg_._2690 or 47715__SBML_DOTuSBML_DOT__peg_._444 or 47715__SBML_DOTuSBML_DOT__peg_._492 or 47715__SBML_DOTuSBML_DOT__peg_._94)

69. cysteate transport via ABC system
   H2O [cytosol] + ATP [cytosol] + L-Cysteate [extracellular] -> ADP [cytosol] + Phosphate [cytosol] + H+ [cytosol] + L-Cysteate [cytosol]
   Genes: 47715__SBML_DOTuSBML_DOT__peg_._2440

70. oligopeptide-transporting ATPase, EC 3.6.3.23
   H2O [cytosol] + ATP [cytosol] + gly-asp-L [extracellular] -> ADP [cytosol] + Phosphate [cytosol] + H+ [cytosol] + gly-asp-L [cytosol]
   Genes: (47715__SBML_DOTuSBML_DOT__peg_._1010 or 47715__SBML_DOTuSBML_DOT__peg_._1714 or 47715__SBML_DOTuSBML_DOT__peg_._495) or (47715__SBML_DOTuSBML_DOT__peg_._1008 or 47715__SBML_DOTuSBML_DOT__peg_._1717 or 47715__SBML_DOTuSBML_DOT__peg_._493) or (47715__SBML_DOTuSBML_DOT__peg_._1009 or 47715__SBML_DOTuSBML_DOT__peg_._1715 or 47715__SBML_DOTuSBML_DOT__peg_._496) or (47715__SBML_DOTuSBML_DOT__peg_._1005 or 47715__SBML_DOTuSBML_DOT__peg_._1006 or 47715__SBML_DOTuSBML_DOT__peg_._2359 or 47715__SBML_DOTuSBML_DOT__peg_._2690 or 47715__SBML_DOTuSBML_DOT__peg_._444 or 47715__SBML_DOTuSBML_DOT__peg_._492 or 47715__SBML_DOTuSBML_DOT__peg_._94)

71. MOPS transport via ABC system
   H2O [cytosol] + ATP [cytosol] + MOPS [extracellular] -> ADP [cytosol] + Phosphate [cytosol] + H+ [cytosol] + MOPS [cytosol]
   Genes: 47715__SBML_DOTuSBML_DOT__peg_._2440

72. cytochrome oxidase bd (menaquinol-8: 2 protons)
   0.5 O2 [cytosol] + 2 H+ [cytosol] + Menaquinol 8 [cytosol] -> H2O [cytosol] + 2 H+ [extracellular] + Menaquinone 8 [cytosol]
   Genes: (47715__SBML_DOTuSBML_DOT__peg_._1380 or 47715__SBML_DOTuSBML_DOT__peg_._1381 or 47715__SBML_DOTuSBML_DOT__peg_._1623) or (47715__SBML_DOTuSBML_DOT__peg_._1380 or 47715__SBML_DOTuSBML_DOT__peg_._1381 or 47715__SBML_DOTuSBML_DOT__peg_._1624)

73. Crotono-betaine ABC transport
   H2O [cytosol] + ATP [cytosol] + crotonobetaine [extracellular] -> ADP [cytosol] + Phosphate [cytosol] + H+ [cytosol] + crotonobetaine [cytosol]
   Genes: (47715__SBML_DOTuSBML_DOT__peg_._1277 or 47715__SBML_DOTuSBML_DOT__peg_._339) and (47715__SBML_DOTuSBML_DOT__peg_._1278 or 47715__SBML_DOTuSBML_DOT__peg_._339) and (47715__SBML_DOTuSBML_DOT__peg_._1279 or 47715__SBML_DOTuSBML_DOT__peg_._338)

74. sulfoacetate transport via ABC system
   H2O [cytosol] + ATP [cytosol] + Sulfoacetate [extracellular] -> ADP [cytosol] + Phosphate [cytosol] + H+ [cytosol] + Sulfoacetate [cytosol]
   Genes: 47715__SBML_DOTuSBML_DOT__peg_._2440

75. Dipeptide transport via ABC system (gly-pro-L), EC 3.A.1.5.-
   H2O [cytosol] + ATP [cytosol] + gly-pro-L [extracellular] -> ADP [cytosol] + Phosphate [cytosol] + H+ [cytosol] + gly-pro-L [cytosol]
   Genes: (47715__SBML_DOTuSBML_DOT__peg_._1010 or 47715__SBML_DOTuSBML_DOT__peg_._1714 or 47715__SBML_DOTuSBML_DOT__peg_._495) or (47715__SBML_DOTuSBML_DOT__peg_._1008 or 47715__SBML_DOTuSBML_DOT__peg_._1717 or 47715__SBML_DOTuSBML_DOT__peg_._493) or (47715__SBML_DOTuSBML_DOT__peg_._1009 or 47715__SBML_DOTuSBML_DOT__peg_._1715 or 47715__SBML_DOTuSBML_DOT__peg_._496) or (47715__SBML_DOTuSBML_DOT__peg_._1005 or 47715__SBML_DOTuSBML_DOT__peg_._1006 or 47715__SBML_DOTuSBML_DOT__peg_._2359 or 47715__SBML_DOTuSBML_DOT__peg_._2690 or 47715__SBML_DOTuSBML_DOT__peg_._444 or 47715__SBML_DOTuSBML_DOT__peg_._492 or 47715__SBML_DOTuSBML_DOT__peg_._94)

76. maltohexaose transport via ABC system
   H2O [cytosol] + ATP [cytosol] + Maltohexaose [extracellular] -> ADP [cytosol] + Phosphate [cytosol] + H+ [cytosol] + Maltohexaose [cytosol]
   Genes: 47715__SBML_DOTuSBML_DOT__peg_._571

77. Gly-Leu ABC transporters, EC 3.A.1.5.-
   H2O [cytosol] + ATP [cytosol] + Gly-Leu [extracellular] -> ADP [cytosol] + Phosphate [cytosol] + H+ [cytosol] + Gly-Leu [cytosol]
   Genes: (47715__SBML_DOTuSBML_DOT__peg_._1010 or 47715__SBML_DOTuSBML_DOT__peg_._1714 or 47715__SBML_DOTuSBML_DOT__peg_._495) or (47715__SBML_DOTuSBML_DOT__peg_._1008 or 47715__SBML_DOTuSBML_DOT__peg_._1717 or 47715__SBML_DOTuSBML_DOT__peg_._493) or (47715__SBML_DOTuSBML_DOT__peg_._1009 or 47715__SBML_DOTuSBML_DOT__peg_._1715 or 47715__SBML_DOTuSBML_DOT__peg_._496) or (47715__SBML_DOTuSBML_DOT__peg_._1005 or 47715__SBML_DOTuSBML_DOT__peg_._1006 or 47715__SBML_DOTuSBML_DOT__peg_._2359 or 47715__SBML_DOTuSBML_DOT__peg_._2690 or 47715__SBML_DOTuSBML_DOT__peg_._444 or 47715__SBML_DOTuSBML_DOT__peg_._492 or 47715__SBML_DOTuSBML_DOT__peg_._94)

78. ABC-type manganese permease complex, EC 3.6.3.35, 3.A.1.15.-, 7.2.2.c
   H2O [cytosol] + ATP [cytosol] + Mn2+ [extracellular] -> ADP [cytosol] + Phosphate [cytosol] + Mn2+ [cytosol] + H+ [cytosol]
   Genes: 47715__SBML_DOTuSBML_DOT__peg_._1330 and 47715__SBML_DOTuSBML_DOT__peg_._1331 and 47715__SBML_DOTuSBML_DOT__peg_._1332

79. O2 transport via diffusion
   O2 [extracellular] <-> O2 [cytosol]

80. Dipeptide transport via ABC system (gly-glu)
   H2O [cytosol] + ATP [cytosol] + gly-glu-L [extracellular] -> ADP [cytosol] + Phosphate [cytosol] + H+ [cytosol] + gly-glu-L [cytosol]
   Genes: (47715__SBML_DOTuSBML_DOT__peg_._1010 or 47715__SBML_DOTuSBML_DOT__peg_._1714 or 47715__SBML_DOTuSBML_DOT__peg_._495) or (47715__SBML_DOTuSBML_DOT__peg_._1008 or 47715__SBML_DOTuSBML_DOT__peg_._1717 or 47715__SBML_DOTuSBML_DOT__peg_._493) or (47715__SBML_DOTuSBML_DOT__peg_._1009 or 47715__SBML_DOTuSBML_DOT__peg_._1715 or 47715__SBML_DOTuSBML_DOT__peg_._496) or (47715__SBML_DOTuSBML_DOT__peg_._1005 or 47715__SBML_DOTuSBML_DOT__peg_._1006 or 47715__SBML_DOTuSBML_DOT__peg_._2359 or 47715__SBML_DOTuSBML_DOT__peg_._2690 or 47715__SBML_DOTuSBML_DOT__peg_._444 or 47715__SBML_DOTuSBML_DOT__peg_._492 or 47715__SBML_DOTuSBML_DOT__peg_._94)

81. methanesulfonate transport via ABC system
   H2O [cytosol] + ATP [cytosol] + methanesulfonate [extracellular] -> ADP [cytosol] + Phosphate [cytosol] + H+ [cytosol] + methanesulfonate [cytosol]
   Genes: 47715__SBML_DOTuSBML_DOT__peg_._2440

82. oligopeptide-transporting ATPase, EC 3.6.3.23, 3.A.1.5.-
   H2O [cytosol] + ATP [cytosol] + Ala-Gln [extracellular] -> ADP [cytosol] + Phosphate [cytosol] + H+ [cytosol] + Ala-Gln [cytosol]
   Genes: (47715__SBML_DOTuSBML_DOT__peg_._1010 or 47715__SBML_DOTuSBML_DOT__peg_._1714 or 47715__SBML_DOTuSBML_DOT__peg_._495) or (47715__SBML_DOTuSBML_DOT__peg_._1008 or 47715__SBML_DOTuSBML_DOT__peg_._1717 or 47715__SBML_DOTuSBML_DOT__peg_._493) or (47715__SBML_DOTuSBML_DOT__peg_._1009 or 47715__SBML_DOTuSBML_DOT__peg_._1715 or 47715__SBML_DOTuSBML_DOT__peg_._496) or (47715__SBML_DOTuSBML_DOT__peg_._1005 or 47715__SBML_DOTuSBML_DOT__peg_._1006 or 47715__SBML_DOTuSBML_DOT__peg_._2359 or 47715__SBML_DOTuSBML_DOT__peg_._2690 or 47715__SBML_DOTuSBML_DOT__peg_._444 or 47715__SBML_DOTuSBML_DOT__peg_._492 or 47715__SBML_DOTuSBML_DOT__peg_._94)

83. Uracil permease, EC 2.A.40.-.-
   H+ [extracellular] + Uracil [extracellular] <-> H+ [cytosol] + Uracil [cytosol]
   Genes: 47715__SBML_DOTuSBML_DOT__peg_._1458

84. ATP phosphohydrolase (polar-amino-acid-importing), EC 3.6.3.21, 7.4.2.1
   H2O [cytosol] + ATP [cytosol] + L-Glutamine [extracellular] -> ADP [cytosol] + Phosphate [cytosol] + L-Glutamine [cytosol] + H+ [cytosol]
   Genes: 47715__SBML_DOTuSBML_DOT__peg_._1032 or 47715__SBML_DOTuSBML_DOT__peg_._2023

85. Dipeptide transport via ABC system (met-ala), EC 3.A.1.5.-
   H2O [cytosol] + ATP [cytosol] + met-L-ala-L [extracellular] -> ADP [cytosol] + Phosphate [cytosol] + H+ [cytosol] + met-L-ala-L [cytosol]
   Genes: (47715__SBML_DOTuSBML_DOT__peg_._1010 or 47715__SBML_DOTuSBML_DOT__peg_._1714 or 47715__SBML_DOTuSBML_DOT__peg_._495) or (47715__SBML_DOTuSBML_DOT__peg_._1008 or 47715__SBML_DOTuSBML_DOT__peg_._1717 or 47715__SBML_DOTuSBML_DOT__peg_._493) or (47715__SBML_DOTuSBML_DOT__peg_._1009 or 47715__SBML_DOTuSBML_DOT__peg_._1715 or 47715__SBML_DOTuSBML_DOT__peg_._496) or (47715__SBML_DOTuSBML_DOT__peg_._1005 or 47715__SBML_DOTuSBML_DOT__peg_._1006 or 47715__SBML_DOTuSBML_DOT__peg_._2359 or 47715__SBML_DOTuSBML_DOT__peg_._2690 or 47715__SBML_DOTuSBML_DOT__peg_._444 or 47715__SBML_DOTuSBML_DOT__peg_._492 or 47715__SBML_DOTuSBML_DOT__peg_._94)

86. Dipeptide transport via ABC system (gly-asn), EC 3.A.1.5.-
   H2O [cytosol] + ATP [cytosol] + gly-asn-L [extracellular] -> ADP [cytosol] + Phosphate [cytosol] + H+ [cytosol] + gly-asn-L [cytosol]
   Genes: (47715__SBML_DOTuSBML_DOT__peg_._1010 or 47715__SBML_DOTuSBML_DOT__peg_._1714 or 47715__SBML_DOTuSBML_DOT__peg_._495) or (47715__SBML_DOTuSBML_DOT__peg_._1008 or 47715__SBML_DOTuSBML_DOT__peg_._1717 or 47715__SBML_DOTuSBML_DOT__peg_._493) or (47715__SBML_DOTuSBML_DOT__peg_._1009 or 47715__SBML_DOTuSBML_DOT__peg_._1715 or 47715__SBML_DOTuSBML_DOT__peg_._496) or (47715__SBML_DOTuSBML_DOT__peg_._1005 or 47715__SBML_DOTuSBML_DOT__peg_._1006 or 47715__SBML_DOTuSBML_DOT__peg_._2359 or 47715__SBML_DOTuSBML_DOT__peg_._2690 or 47715__SBML_DOTuSBML_DOT__peg_._444 or 47715__SBML_DOTuSBML_DOT__peg_._492 or 47715__SBML_DOTuSBML_DOT__peg_._94)

87. Potassium uptake, EC 1.A.1.-.-
   K+ [extracellular] <-> K+ [cytosol]
   Genes: 47715__SBML_DOTuSBML_DOT__peg_._890

88. oligopeptide-transporting ATPase, EC 3.6.3.23, 3.A.1.5.-
   H2O [cytosol] + ATP [cytosol] + Ala-His [extracellular] -> ADP [cytosol] + Phosphate [cytosol] + H+ [cytosol] + Ala-His [cytosol]
   Genes: (47715__SBML_DOTuSBML_DOT__peg_._1010 or 47715__SBML_DOTuSBML_DOT__peg_._1714 or 47715__SBML_DOTuSBML_DOT__peg_._495) or (47715__SBML_DOTuSBML_DOT__peg_._1008 or 47715__SBML_DOTuSBML_DOT__peg_._1717 or 47715__SBML_DOTuSBML_DOT__peg_._493) or (47715__SBML_DOTuSBML_DOT__peg_._1009 or 47715__SBML_DOTuSBML_DOT__peg_._1715 or 47715__SBML_DOTuSBML_DOT__peg_._496) or (47715__SBML_DOTuSBML_DOT__peg_._1005 or 47715__SBML_DOTuSBML_DOT__peg_._1006 or 47715__SBML_DOTuSBML_DOT__peg_._2359 or 47715__SBML_DOTuSBML_DOT__peg_._2690 or 47715__SBML_DOTuSBML_DOT__peg_._444 or 47715__SBML_DOTuSBML_DOT__peg_._492 or 47715__SBML_DOTuSBML_DOT__peg_._94)

89. thiamine transport via ABC system, EC 7.6.2.p
   H2O [cytosol] + ATP [cytosol] + Thiamin [extracellular] -> ADP [cytosol] + Phosphate [cytosol] + H+ [cytosol] + Thiamin [cytosol]
   Genes: 47715__SBML_DOTuSBML_DOT__peg_._2495 and 47715__SBML_DOTuSBML_DOT__peg_._2496

90. Myo-inositol transporter 1
   H+ [extracellular] + L-Inositol [extracellular] <-> H+ [cytosol] + L-Inositol [cytosol]
   Genes: 47715__SBML_DOTuSBML_DOT__peg_._1189 or 47715__SBML_DOTuSBML_DOT__peg_._2310

91. CO2 transporter via diffusion
   CO2 [extracellular] <-> CO2 [cytosol]

92. chlorideion transport out via diffusion
   Cl- [extracellular] -> Cl- [cytosol]

93. NMN permease
   Nicotinamide ribonucleotide [extracellular] -> Nicotinamide ribonucleotide [cytosol]

94. ARGt2
   L-Arginine [extracellular] + H+ [extracellular] -> L-Arginine [cytosol] + H+ [cytosol]

95. Branched chain amino acid:H+ symporter (Isoleucine)
   H+ [extracellular] + L-Isoleucine [extracellular] -> H+ [cytosol] + L-Isoleucine [cytosol]

96. Octadecanoate transport via proton symport
   H+ [extracellular] + ocdca [extracellular] -> H+ [cytosol] + ocdca [cytosol]

97. L-valine transport in via proton symport
   H+ [extracellular] + L-Valine [extracellular] -> H+ [cytosol] + L-Valine [cytosol]

98. Menaquinone transport
   Menaquinone 7 [extracellular] -> Menaquinone 7 [cytosol]

99. sulfate transport in via proton symport, EC 2.A.53.-.-
   Sulfate [extracellular] + H+ [extracellular] -> Sulfate [cytosol] + H+ [cytosol]

100. calcium transport in/out via proton antiporter, EC 2.A.19.-.-
   Ca2+ [extracellular] + H+ [cytosol] -> Ca2+ [cytosol] + H+ [extracellular]

101. L-tryptophan transport in via proton symport, EC 2.A.3.1.-
   L-Tryptophan [extracellular] + H+ [extracellular] -> L-Tryptophan [cytosol] + H+ [cytosol]

102. spermidine transport via ABC system, EC 3.6.3.31
   H2O [cytosol] + ATP [cytosol] + Spermidine [extracellular] -> ADP [cytosol] + Phosphate [cytosol] + H+ [cytosol] + Spermidine [cytosol]

103. Heme transport via ABC system
   H2O [cytosol] + ATP [cytosol] + Heme [extracellular] -> ADP [cytosol] + Phosphate [cytosol] + Heme [cytosol] + H+ [cytosol]

104. NADH dehydrogenase (demethylmenaquinone-8 & 2.8 protons), EC 1.6.5.3
   NAD [cytosol] + 2.8 H+ [extracellular] + 2-Demethylmenaquinol 8 [cytosol] -> NADH [cytosol] + 3.8 H+ [cytosol] + 2-Demethylmenaquinone 8 [cytosol]

105. folate transport via proton simport
   H+ [extracellular] + Folate [extracellular] -> H+ [cytosol] + Folate [cytosol]

106. Pantothenate sodium symporter
   PAN [extracellular] + Na+ [extracellular] -> PAN [cytosol] + Na+ [cytosol]

107. Copper transport via ABC system
   H2O [cytosol] + ATP [cytosol] + Cu2+ [extracellular] -> ADP [cytosol] + Phosphate [cytosol] + Cu2+ [cytosol] + H+ [cytosol]
   Genes: 47715__SBML_DOTuSBML_DOT__peg_._1393 or 47715__SBML_DOTuSBML_DOT__peg_._142 or 47715__SBML_DOTuSBML_DOT__peg_._2421

108. Copper-transporting ATPase, EC 3.6.3.-, 3.6.3.4, 3.A.3.-.-
   H2O [cytosol] + ATP [cytosol] + Cu2+ [cytosol] -> ADP [cytosol] + Phosphate [cytosol] + Cu2+ [extracellular] + H+ [cytosol]
   Genes: 47715__SBML_DOTuSBML_DOT__peg_._1393 or 47715__SBML_DOTuSBML_DOT__peg_._142 or 47715__SBML_DOTuSBML_DOT__peg_._2421

109. Mg2+-importing ATPase, EC 3.6.3.2, 7.2.2.m
   H2O [cytosol] + ATP [cytosol] + Mg [extracellular] -> ADP [cytosol] + Phosphate [cytosol] + H+ [cytosol] + Mg [cytosol]

110. magnesium transport in/out via permease (no H+), EC 1.A.35.-.-
   Mg [cytosol] <-> Mg [extracellular]
   Genes: 47715__SBML_DOTuSBML_DOT__peg_._117 or 47715__SBML_DOTuSBML_DOT__peg_._2761

111. monosaccharide-transporting ATPase, EC 3.6.3.17
   H2O [cytosol] + ATP [cytosol] + D-Ribose [extracellular] -> ADP [cytosol] + Phosphate [cytosol] + H+ [cytosol] + D-Ribose [cytosol]
   Genes: 47715__SBML_DOTuSBML_DOT__peg_._1720 and 47715__SBML_DOTuSBML_DOT__peg_._1721 and 47715__SBML_DOTuSBML_DOT__peg_._1722

112. D-ribose transport out via ABC system, EC 3.A.1.2.-
   H2O [cytosol] + ATP [cytosol] + D-Ribose [cytosol] -> ADP [cytosol] + Phosphate [cytosol] + H+ [cytosol] + D-Ribose [extracellular]
   Genes: 47715__SBML_DOTuSBML_DOT__peg_._1720 and 47715__SBML_DOTuSBML_DOT__peg_._1721 and 47715__SBML_DOTuSBML_DOT__peg_._1722

Subsystem: Transport